One subsystem of AGORA2 Streptococcus agalactiae BSU165, a genome-scale metabolic model of Streptococcus agalactiae BSU165, version 2.01: 5 reactions and 10 genes.

1. acetolactate decarboxylase, EC 4.1.1.5
   (S)-2-Acetolactate + H+ → (R)-Acetoin + CO2  (cytosol)
   Genes: SAG0106_RS120830 or WP_000005482.1

2. acetoin dehydrogenase complex, EC 2.3.1.190
   (R)-Acetoin + CoA + NAD+ ⇌ Acetaldehyde + Acetyl-CoA + H+ + NADH  (cytosol)
   Genes: SAG0106_RS117440 and SAG0106_RS117435 and SAG0106_RS117430 and SAG0106_RS117425

3. R R butanediol dehydrogenase, EC 1.1.1.4
   R R 2 3 Butanediol + NAD+ ⇌ (R)-Acetoin + H+ + NADH  (cytosol)
   Genes: SAG0106_RS113845

4. acetoacetyl-CoA reductase reversible
   Acetoacetyl-CoA + H+ + NADPH → (S)-3-hydroxybutanoyl-CoA(4-) + NADP+  (cytosol)
   Genes: (SAG0106_RS119920 or WP_000153115.1) or (SAG0106_RS119920 or WP_000153115.1)

5. succinate-semialdehyde dehydrogenase (NAD), reversible, EC 1.2.1.16, 1.2.1.24
   H2O + NAD+ + Succinic semialdehyde ⇌ 2 H+ + NADH + Succinate  (cytosol)
   Genes: SAG0106_RS112590

Subsystem: Butanoate metabolism